Glycerophospholipid metabolism in Blautia massiliensis (ex Durand et al. 2017)
Subsystem of 1737424.61 (emmamglass/ProbioticsAndWomensHealth), a genome-scale metabolic model of Blautia massiliensis (ex Durand et al. 2017). It holds 18 reactions and 26 genes.
The model file names no subsystems; reactions are grouped by the subsystem or pathway that their identifiers have in BiGG, VMH, KEGG or MetaCyc, so a group may be only a fragment of its pathway.
Gene identifiers with a prefix, such as blab:EYS05_15405, appear to be sequence matches in KEGG and can belong to other species.

- 2 Phosphatidylglycerol ⇌ Cardiolipin + Glycerol in the cytosol. cardiolipin synthase (EC 2.7.8.-), encoded by blab:EYS05_15405 or anr:Ana3638_18280 or rum:CK1_27700 or blab:EYS05_02490 or xph:XppCFBP6546_13635 or asl:Aeqsu_0779.
- CDP-diacylglycerol + Phosphatidylglycerol ⇌ Cardiolipin + CMP + H+ in the cytosol. Cdp-Diacylglycerol:Phosphatidylglycerol 3-Phosphatidyltransferase (EC 2.7.8.-), encoded by ere:EUBREC_3482.
- ps_BS + H+ ⇌ Phosphatidylethanolamine + CO2 in the cytosol. Phsophatidyl-L-serine carboxy-lyase (EC 4.1.1.65), encoded by rum:CK1_33650 or lmay:DPV73_12325 or lbl:LBL_1850 or lst:LSS_02669 or lbj:LBJ_1632.
- S-Adenosyl-L-methionine + Phosphatidylethanolamine ⇌ Phosphatidyl-N-methylethanolamine + S-Adenosyl-homocysteine + H+ in the cytosol. S-Adenosyl-L-methionine:phosphatidylethanolamine N-methyltransferase (EC 2.1.1.17), encoded by dhd:Dhaf_1589.
- Phosphatidyl-N-dimethylethanolamine + S-Adenosyl-L-methionine ⇌ Lecithin + S-Adenosyl-homocysteine + H+ in the cytosol. S-Adenosyl-L-Methionine:Phosphatidyl-N-Dimethylethanolamine N-Methyltransferase (EC 2.1.1.71), encoded by dhd:Dhaf_1589.
- S-Adenosyl-L-methionine + Phosphatidyl-N-methylethanolamine ⇌ S-Adenosyl-homocysteine + H+ + Phosphatidyl-N-dimethylethanolamine in the cytosol. Phosphatidyl-N-Methylethanolamine N-Methyltransferase (EC 2.1.1.71), encoded by dhd:Dhaf_1589.
- H2O + Lecithin ⇌ H+ + Choline + 1,2-diacyl-sn-glycerol 3-phosphate in the cytosol. Phosphatidylcholine phosphatidohydrolase (EC 3.1.4.4), encoded by pprf:DPRO_1097.
- 1,2-diacyl-sn-glycerol 3-phosphate + CTP ⇌ PPi + CDP-diacylglycerol in the cytosol. CTP:phosphatidate cytidyltransferase (EC 2.7.7.41), encoded by rum:CK1_31090.
- Glycerol-3-phosphate + CDP-diacylglycerol ⇌ CMP + Phosphatidylglycerophosphate + H+ in the cytosol. CDPdiacylglycerol:sn-glycerol-3-phosphate 3-phosphatidyltransferase (EC 2.7.8.5), encoded by rum:CK1_11350.
- H2O + Phosphatidylethanolamine ⇌ H+ + Aminoethanol + 1,2-diacyl-sn-glycerol 3-phosphate in the cytosol. Phosphatidylethanolamine phosphatidohydrolase (EC 3.1.4.4), encoded by pprf:DPRO_1097.
- Glycerophosphoethanolamine + H2O → Aminoethanol + H+ + Glycerol-3-phosphate in the cytosol. Glycerophosphodiester phosphodiesterase (Glycerophosphoethanolamine) (EC 3.1.4.2, 3.1.4.46), encoded by bprl:CL2_23660 or ppol:X809_39120 or blab:EYS05_03095 or bcf:bcf_13095 or acac:EYQ97_03840 or arf:AR1Y2_2897.
- FAD + Glycerol-3-phosphate ⇌ FADH2 + Glycerone-phosphate in the cytosol. RXN-6841 (EC 1.1.5.3, 1.1.99.5), encoded by rum:CK1_39600.
- DL-Glyceryl 1-phosphate + NAD ⇌ NADH + H+ + Glycerone-phosphate in the cytosol. Sn-Glycerol-1-Phosphate:Nad 2-Oxidoreductase (EC 1.1.1.261), encoded by blab:EYS05_00160.
- NADP + DL-Glyceryl 1-phosphate ⇌ NADPH + H+ + Glycerone-phosphate in the cytosol. Sn-Glycerol-1-Phosphate:Nadp 2-Oxidoreductase (EC 1.1.1.261), encoded by blab:EYS05_00160.
- NAD + Glycerol-3-phosphate ⇌ NADH + H+ + Glycerone-phosphate in the cytosol. 1.1.1.8-RXN (EC 1.1.1.94), encoded by blab:EYS05_16765.
- NADP + Glycerol-3-phosphate ⇌ NADPH + H+ + Glycerone-phosphate in the cytosol. Glycerol-3-Phosphate Dehydrogenase (Nad(P)+)-(Nadp) (EC 1.1.1.94), encoded by blab:EYS05_16765.
- Glycerophosphocholine + H2O → Choline + H+ + Glycerol-3-phosphate in the cytosol. Sn-Glycero-3-Phosphocholine Glycerophosphohydrolase (EC 3.1.4.2, 3.1.4.46), encoded by bprl:CL2_23660 or ppol:X809_39120 or blab:EYS05_03095 or bcf:bcf_13095 or acac:EYQ97_03840 or arf:AR1Y2_2897.
- Phosphocholine + CTP ⇌ CDPcholine + PPi in the cytosol. Cholinephosphate Cytidylyltransferase (EC 2.7.7.15), encoded by rum:CK1_13000.

Genes: rum:CK1_11350, rum:CK1_31090, blab:EYS05_15405, anr:Ana3638_18280, rum:CK1_27700, blab:EYS05_02490, xph:XppCFBP6546_13635, asl:Aeqsu_0779, rum:CK1_33650, lmay:DPV73_12325, lbl:LBL_1850, lst:LSS_02669, lbj:LBJ_1632, rum:CK1_39600, bprl:CL2_23660, ppol:X809_39120, blab:EYS05_03095, bcf:bcf_13095, acac:EYQ97_03840, arf:AR1Y2_2897, blab:EYS05_00160, dhd:Dhaf_1589, rum:CK1_13000, pprf:DPRO_1097, blab:EYS05_16765, ere:EUBREC_3482